Cardiolipin Biosynthesis CL(18:4(6Z,9Z,12Z,15Z)/20:5(5Z,8Z,11Z,14Z,17Z)/20:5(5Z,8Z,11Z,14Z,17Z)/20:2(11Z,14Z)) (SMP0220391)

Organism: Homo sapiens
Category: Metabolite Pathway / Metabolic

Description
Cardiolipin (CL) is an important component of the inner mitochondrial membrane where it constitutes about 20% of the total lipid composition. It is essential for the optimal function of numerous enzymes that are involved in mitochondrial energy metabolism (Wikipedia). Cardiolipin biosynthesis occurs mainly in the mitochondria, but there also exists an alternative synthesis route for CDP-diacylglycerol that takes place in the endoplasmic reticulum. This second route may supplement this pathway. All membrane-localized enzymes are coloured dark green in the image. First, dihydroxyacetone phosphate (or glycerone phosphate) from glycolysis is used by the cytosolic enzyme glycerol-3-phosphate dehydrogenase [NAD(+)] to synthesize sn-glycerol 3-phosphate. Second, the mitochondrial outer membrane enzyme glycerol-3-phosphate acyltransferase esterifies an acyl-group to the sn-1 position of sn-glycerol 3-phosphate to form 1-acyl-sn-glycerol 3-phosphate (lysophosphatidic acid or LPA). Third, the enzyme 1-acyl-sn-glycerol-3-phosphate acyltransferase converts LPA into phosphatidic acid (PA or 1,2-diacyl-sn-glycerol 3-phosphate) by esterifying an acyl-group to the sn-2 position of the glycerol backbone. PA is then transferred to the inner mitochondrial membrane to continue cardiolipin synthesis. Fourth, magnesium-dependent phosphatidate cytidylyltransferase catalyzes the conversion of PA into CDP-diacylglycerol. Fifth, CDP-diacylglycerol--glycerol-3-phosphate 3-phosphatidyltransferase synthesizes phosphatidylglycerophosphate (PGP). Sixth, phosphatidylglycerophosphatase and protein-tyrosine phosphatase dephosphorylates PGP to form phosphatidylglycerol (PG). Last, cardiolipin synthase catalyzes the synthesis of cardiolipin by transferring a phosphatidyl group from a second CDP-diacylglycerol to PG. It requires a divalent metal cation cofactor.

Reactions among these elements
1. Dihydroxyacetone phosphate + NADH => Glycerol 3-phosphate + NAD; catalyst: Glycerol-3-phosphate dehydrogenase [NAD(+)], cytoplasmic (GPD1)
2. Stearidonoyl-CoA + Glycerol 3-phosphate => Coenzyme A + LysoPA(18:4(6Z,9Z,12Z,15Z)/0:0); catalyst: Glycerol-3-phosphate acyltransferase (GPAM)
3. LysoPA(18:4(6Z,9Z,12Z,15Z)/0:0) + Eicosapentaenoyl-CoA => Coenzyme A + PA(18:4(6Z,9Z,12Z,15Z)/20:5(5Z,8Z,11Z,14Z,17Z)); catalyst: 1-Acyl-sn-glycerol-3-phosphate acyltransferase epsilon

Proteins
Glycerol-3-phosphate dehydrogenase [NAD(+)], cytoplasmic (GPD1, P21695); 1-Acyl-sn-glycerol-3-phosphate acyltransferase epsilon (AGPAT5, Q9NUQ2); Phosphatidate cytidylyltransferase 2 (CDS2, O95674); CDP-diacylglycerol--glycerol-3-phosphate 3-phosphatidyltransferase, mitochondrial (PGS1, Q32NB8); Phosphatidylglycerophosphatase and protein-tyrosine phosphatase 1 (PTPMT1, Q8WUK0); Cardiolipin synthase (CRLS1, Q9UJA2); Glycerol-3-phosphate acyltransferase

Genes in the diagram
GPAM

Metabolites
Coenzyme A; Cytidine monophosphate; Cytidine triphosphate; Dihydroxyacetone phosphate; Eicosapentaenoyl-CoA; Glycerol 3-phosphate; Hydrogen Ion; LysoPA(18:4(6Z,9Z,12Z,15Z)/0:0); NAD; NADH; PA(18:4(6Z,9Z,12Z,15Z)/20:5(5Z,8Z,11Z,14Z,17Z)); PG(16:0/16:0); Phosphate; Pyrophosphate; Stearidonoyl-CoA; Water

References
PMID 16678169, PMID 21173190, PMID 22409430, PMID 18238778, PMID 16460752, PMID 24549054, PMID 7772607, PMID 14702039, PMID 17974005